Glycine and Serine Metabolism in an organism or community that the file does not name
Subsystem of iSF_1195 (pascalaldo/bigg_models_data), a genome-scale metabolic model of an organism or community that the file does not name. It holds 14 reactions and 14 genes.
The model file names no subsystems; reactions are grouped by the subsystem or pathway that their identifiers have in BiGG, VMH, KEGG or MetaCyc, so a group may be only a fragment of its pathway.

- NADP+ + D-Serine ⇌ 2-Aminomalonate semialdehyde + H+ + NADPH in the cytosol. D-serine dehydrogenase, encoded by SF1556.
- NADP+ + L-Serine ⇌ 2-Aminomalonate semialdehyde + H+ + NADPH in the cytosol. L-serine dehydrogenase (EC 1.1.1.276), encoded by SF1556.
- ATP + (R)-Glycerate → D-Glycerate 2-phosphate + ADP + H+ in the cytosol. glycerate kinase (EC 2.7.1.165, 2.7.1.31), encoded by SF3161.
- N-Methyltryptophan + H2O + O2 → Formaldehyde + Hydrogen peroxide + L-Tryptophan in the cytosol. N-methyltryptophan oxidase (EC 1.5.3.2), encoded by SF1066.
- 3-Phospho-D-glycerate + NAD+ → 3-Phosphohydroxypyruvate + H+ + NADH in the cytosol. phosphoglycerate dehydrogenase (EC 1.1.1.95), encoded by SF2898.
- 3-Phosphohydroxypyruvate + L-Glutamate → 2-Oxoglutarate + O-Phospho-L-serine in the cytosol. phosphoserine transaminase (EC 2.6.1.52), encoded by SF0902.
- H2O + O-Phospho-L-serine → Phosphate + L-Serine in the cytosol. phosphoserine phosphatase (L-serine) (EC 3.1.3.3), encoded by SF4420.
- L-Serine + 5,6,7,8-Tetrahydrofolate ⇌ Glycine + H2O + 5,10-Methylenetetrahydrofolate in the cytosol. glycine hydroxymethyltransferase, reversible (EC 2.1.2.1), encoded by SF2598.
- Acetyl-CoA + Glycine ⇌ L-2-Amino-3-oxobutanoate + CoA in the cytosol. glycine C-acetyltransferase (EC 2.3.1.29, 2.3.1.37), encoded by SF3657.
- L-Serine → Ammonium + Pyruvate in the cytosol. L-serine deaminase (EC 4.3.1.15, 4.3.1.17, 4.3.1.19), encoded by SF2811 or SF1414 or SF1414 or SF3754.
- H2O + O-Phospho-L-serine → Phosphate + L-Serine in the periplasm. phospho-L-serine phosphatase (periplasmic) (EC 3.1.3.3), encoded by SF4149.
- H2O + O2 + Sarcosine → Formaldehyde + Glycine + Hydrogen peroxide in the cytosol. sarcosine oxidase (EC 1.5.3.1), encoded by SF1066.
- D-Serine → Ammonium + Pyruvate in the cytosol. D-serine deaminase (EC 4.3.1.18), encoded by SF2433.
- NAD+ + L-Threonine → L-2-Amino-3-oxobutanoate + H+ + NADH in the cytosol. L-threonine dehydrogenase (EC 1.1.1.103), encoded by SF3656.

Genes: SF1556, SF2598, SF3657, SF3161, SF1066, SF2898, SF0902, SF4420, SF4149, SF2433, SF2811, SF1414, SF3754, SF3656